Pathway: 2-Oxocarboxylic acid metabolism - Burkholderia sp. KJ006
KEGG pathway buk01210
Organism: Burkholderia sp. KJ006 (Prokaryotes > Bacteria > Betaproteobacteria > Burkholderia)
The steps and any description are KEGG's general ones. This genome's genes are matched to them by orthology.
Class: Pathway map

## Valine/isoleucine biosynthesis, pyruvate => valine / 2-oxobutanoate => isoleucine (module M00019, complete in this genome)
1. Pyruvate => (S)-2-Acetolactate. (S)-2-Acetolactate + CO2 <=> 2 Pyruvate (R00226, EC 2.2.1.6). Catalysed by acetolactate synthase I/II/III large subunit: MYA_0135, MYA_2056, MYA_3869, MYA_5131; acetolactate synthase I/III small subunit: MYA_2055.
2. (S)-2-Acetolactate <=> 3-Hydroxy-3-methyl-2-oxobutanoic acid (R05071, EC 1.1.1.86). Catalysed by ketol-acid reductoisomerase: MYA_2054.
3. 3-Hydroxy-3-methyl-2-oxobutanoic acid => (R)-2,3-Dihydroxy-3-methylbutanoate. (R)-2,3-Dihydroxy-3-methylbutanoate + NADP+ <=> 3-Hydroxy-3-methyl-2-oxobutanoic acid + NADPH + H+ (R04440, EC 1.1.1.86). Catalysed by ketol-acid reductoisomerase: MYA_2054.
  Alternative to steps 2-3: (S)-2-Acetolactate => (R)-2,3-Dihydroxy-3-methylbutanoate. (R)-2,3-Dihydroxy-3-methylbutanoate + NADP+ <=> (S)-2-Acetolactate + NADPH + H+ (R04439, EC 1.1.1.86). Catalysed by ketol-acid reductoisomerase: MYA_2054.
4. (R)-2,3-Dihydroxy-3-methylbutanoate => 3-Methyl-2-oxobutanoic acid. (R)-2,3-Dihydroxy-3-methylbutanoate <=> 3-Methyl-2-oxobutanoic acid + H2O (R04441, EC 4.2.1.9). Catalysed by dihydroxy-acid dehydratase: MYA_4529.
5. 3-Methyl-2-oxobutanoic acid <=> L-Valine. L-Valine + 2-Oxoglutarate <=> 3-Methyl-2-oxobutanoic acid + L-Glutamate (R01214, EC 2.6.1.42). Catalysed by branched-chain amino acid aminotransferase: MYA_2396.
6. New starting compound: 2-Oxobutanoate => (S)-2-Aceto-2-hydroxybutanoate. Pyruvate + 2-Oxobutanoate <=> (S)-2-Aceto-2-hydroxybutanoate + CO2 (R08648, EC 2.2.1.6). Catalysed by acetolactate synthase I/II/III large subunit: MYA_0135, MYA_2056, MYA_3869, MYA_5131; acetolactate synthase I/III small subunit: MYA_2055.
7. (S)-2-Aceto-2-hydroxybutanoate <=> (R)-3-Hydroxy-3-methyl-2-oxopentanoate (R05069, EC 1.1.1.86). Catalysed by ketol-acid reductoisomerase: MYA_2054.
8. (R)-3-Hydroxy-3-methyl-2-oxopentanoate => (R)-2,3-Dihydroxy-3-methylpentanoate. (R)-2,3-Dihydroxy-3-methylpentanoate + NADP+ <=> (R)-3-Hydroxy-3-methyl-2-oxopentanoate + NADPH + H+ (R05068, EC 1.1.1.86). Catalysed by ketol-acid reductoisomerase: MYA_2054.
9. (R)-2,3-Dihydroxy-3-methylpentanoate => (S)-3-Methyl-2-oxopentanoic acid. (R)-2,3-Dihydroxy-3-methylpentanoate <=> (S)-3-Methyl-2-oxopentanoic acid + H2O (R05070, EC 4.2.1.9). Catalysed by dihydroxy-acid dehydratase: MYA_4529.
10. (S)-3-Methyl-2-oxopentanoic acid <=> L-Isoleucine. L-Isoleucine + 2-Oxoglutarate <=> (S)-3-Methyl-2-oxopentanoic acid + L-Glutamate (R02199, EC 2.6.1.42). Catalysed by branched-chain amino acid aminotransferase: MYA_2396.

## Citrate cycle, first carbon oxidation, oxaloacetate => 2-oxoglutarate (module M00010, complete in this genome)
1. Oxaloacetate + Acetyl-CoA => Citrate. Citrate + CoA <=> Acetyl-CoA + H2O + Oxaloacetate (R00351, EC 2.3.3.1, 2.3.3.5). Catalysed by citrate synthase: MYA_2297, MYA_4058; 2-methylcitrate synthase: MYA_3314.
2. Citrate => Isocitrate. Citrate <=> cis-Aconitate + H2O (R01325, EC 4.2.1.3). Catalysed by aconitate hydratase: MYA_4047; aconitate hydratase 2 / 2-methylisocitrate dehydratase: MYA_5230. Then: Isocitrate <=> cis-Aconitate + H2O (R01900, EC 4.2.1.3). Catalysed by aconitate hydratase: MYA_4047; aconitate hydratase 2 / 2-methylisocitrate dehydratase: MYA_5230. Alternatively: Citrate <=> Isocitrate (R01324, EC 4.2.1.3). Catalysed by aconitate hydratase: MYA_4047; aconitate hydratase 2 / 2-methylisocitrate dehydratase: MYA_5230.
3. Isocitrate => 2-Oxoglutarate. Isocitrate + NADP+ <=> Oxalosuccinate + NADPH + H+ (R01899, EC 1.1.1.42). Catalysed by isocitrate dehydrogenase: MYA_2288, MYA_2289. Then: Oxalosuccinate <=> 2-Oxoglutarate + CO2 (R00268, EC 1.1.1.42). Catalysed by isocitrate dehydrogenase: MYA_2288, MYA_2289. Alternatively: Isocitrate + NADP+ <=> 2-Oxoglutarate + CO2 + NADPH + H+ (R00267, EC 1.1.1.42). Catalysed by isocitrate dehydrogenase: MYA_2288, MYA_2289.

## Ornithine biosynthesis, glutamate => ornithine (module M00028, complete in this genome)
1. L-Glutamate => N-Acetyl-L-glutamate. Acetyl-CoA + L-Glutamate <=> CoA + N-Acetyl-L-glutamate (R00259, EC 2.3.1.1). Catalysed by glutamate N-acetyltransferase / amino-acid N-acetyltransferase: MYA_0484; amino-acid N-acetyltransferase: MYA_1941.
2. N-Acetyl-L-glutamate => N-Acetyl-L-glutamate 5-phosphate. ATP + N-Acetyl-L-glutamate <=> ADP + N-Acetyl-L-glutamate 5-phosphate (R02649, EC 2.7.2.8). Catalysed by acetylglutamate kinase: MYA_2856.
3. N-Acetyl-L-glutamate 5-phosphate => N-Acetyl-L-glutamate 5-semialdehyde. N-Acetyl-L-glutamate 5-semialdehyde + Orthophosphate + NADP+ <=> N-Acetyl-L-glutamate 5-phosphate + NADPH + H+ (R03443, EC 1.2.1.38). Catalysed by N-acetyl-gamma-glutamyl-phosphate reductase: MYA_0234, MYA_3439.
4. N-Acetyl-L-glutamate 5-semialdehyde => N-Acetylornithine. N-Acetylornithine + 2-Oxoglutarate <=> N-Acetyl-L-glutamate 5-semialdehyde + L-Glutamate (R02283, EC 2.6.1.11). Catalysed by acetylornithine/N-succinyldiaminopimelate aminotransferase: MYA_2256.
5. N-Acetylornithine => L-Ornithine. N-Acetylornithine + H2O <=> Acetate + L-Ornithine (R00669, EC 3.5.1.16). Catalysed by acetylornithine deacetylase: MYA_1744, MYA_5239. Alternatively: N-Acetylornithine + L-Glutamate <=> L-Ornithine + N-Acetyl-L-glutamate (R02282, EC 2.3.1.35). Catalysed by glutamate N-acetyltransferase / amino-acid N-acetyltransferase: MYA_0484.

## Leucine biosynthesis, 2-oxoisovalerate => 2-oxoisocaproate (module M00432, complete in this genome)
1. 3-Methyl-2-oxobutanoic acid + Acetyl-CoA => alpha-Isopropylmalate. alpha-Isopropylmalate + CoA <=> Acetyl-CoA + 3-Methyl-2-oxobutanoic acid + H2O (R01213, EC 2.3.3.13). Catalysed by 2-isopropylmalate synthase: MYA_2051, MYA_2573.
2. alpha-Isopropylmalate => (2R,3S)-3-Isopropylmalate. alpha-Isopropylmalate <=> 2-Isopropylmaleate + H2O (R03968, EC 4.2.1.33). Catalysed by 3-isopropylmalate/(R)-2-methylmalate dehydratase large subunit: MYA_4707; 3-isopropylmalate/(R)-2-methylmalate dehydratase small subunit: MYA_4705. Then: (2R,3S)-3-Isopropylmalate <=> 2-Isopropylmaleate + H2O (R04001, EC 4.2.1.33). Catalysed by 3-isopropylmalate/(R)-2-methylmalate dehydratase large subunit: MYA_4707; 3-isopropylmalate/(R)-2-methylmalate dehydratase small subunit: MYA_4705.
3. (2R,3S)-3-Isopropylmalate => 4-Methyl-2-oxopentanoate. (2R,3S)-3-Isopropylmalate + NAD+ <=> (2S)-2-Isopropyl-3-oxosuccinate + NADH + H+ (R04426, EC 1.1.1.85). Catalysed by 3-isopropylmalate dehydrogenase: MYA_4704. Then: 4-Methyl-2-oxopentanoate + CO2 <=> (2S)-2-Isopropyl-3-oxosuccinate (R01652). Non-enzymatic.

## Ectoine biosynthesis, aspartate => ectoine (module M00033, partly present)
1. L-Aspartate => 4-Phospho-L-aspartate. ATP + L-Aspartate <=> ADP + 4-Phospho-L-aspartate (R00480, EC 2.7.2.4). Catalysed by aspartate kinase: MYA_1857.
2. 4-Phospho-L-aspartate => L-Aspartate 4-semialdehyde. L-Aspartate 4-semialdehyde + Orthophosphate + NADP+ <=> 4-Phospho-L-aspartate + NADPH + H+ (R02291, EC 1.2.1.11). Catalysed by aspartate-semialdehyde dehydrogenase: MYA_4702.
3. L-Aspartate 4-semialdehyde => L-2,4-Diaminobutanoate. L-Glutamate + L-Aspartate 4-semialdehyde <=> 2-Oxoglutarate + L-2,4-Diaminobutanoate (R06977, EC 2.6.1.76). Catalysed by diaminobutyrate-2-oxoglutarate transaminase: MYA_5594.
4. L-2,4-Diaminobutanoate => N(gamma)-Acetyldiaminobutyrate. Reaction R06978. No gene is listed for this step.
5. N(gamma)-Acetyldiaminobutyrate => Ectoine. Reaction R06979. No gene is listed for this step.

## Isoleucine biosynthesis, pyruvate => 2-oxobutanoate (module M00535, partly present)
1. Pyruvate => (R)-2-Methylmalate. Reaction R07399. No gene is listed for this step.
2. (R)-2-Methylmalate => 2-Methylmaleate. (R)-2-Methylmalate <=> 2-Methylmaleate + H2O (R03896, EC 4.2.1.35). Catalysed by 3-isopropylmalate/(R)-2-methylmalate dehydratase large subunit: MYA_4707; 3-isopropylmalate/(R)-2-methylmalate dehydratase small subunit: MYA_4705.
3. 2-Methylmaleate => D-erythro-3-Methylmalate. 2-Methylmaleate + H2O <=> D-erythro-3-Methylmalate (R03898, EC 4.2.1.35). Catalysed by 3-isopropylmalate/(R)-2-methylmalate dehydratase large subunit: MYA_4707; 3-isopropylmalate/(R)-2-methylmalate dehydratase small subunit: MYA_4705.
4. D-erythro-3-Methylmalate => 2-Oxobutanoate. 2-Oxobutanoate + CO2 + NADH + H+ <=> D-erythro-3-Methylmalate + NAD+ (R00994, EC 1.1.1.85). Catalysed by 3-isopropylmalate dehydrogenase: MYA_4704.

## Further reactions
  2-Oxoglutarate <=> L-Glutamate. L-Alanine + 2-Oxoglutarate <=> Pyruvate + L-Glutamate (R00258, EC 2.6.1.2). Catalysed by alanine-synthesizing transaminase: MYA_1648.
  2-Oxoglutarate => Succinyl-CoA. 2-Oxoglutarate + CoA + NAD+ <=> Succinyl-CoA + CO2 + NADH + H+ (R08549, EC 1.2.1.105). Catalysed by 2-oxoglutarate dehydrogenase E1 component: MYA_1346; dihydrolipoyl dehydrogenase: MYA_1348, MYA_1919, MYA_5036; 2-oxoglutarate dehydrogenase E2 component (dihydrolipoamide succinyltransferase): MYA_1347.
  2-Oxoadipate => Glutaryl-CoA. 2-Oxoadipate + CoA + NAD+ <=> Glutaryl-CoA + CO2 + NADH + H+ (R01933, EC 1.2.1.-). Catalysed by dihydrolipoyl dehydrogenase: MYA_1348, MYA_1919, MYA_5036; 2-oxoglutarate dehydrogenase E2 component (dihydrolipoamide succinyltransferase): MYA_1347.
  2-Oxoadipate <=> L-2-Aminoadipate. L-2-Aminoadipate + 2-Oxoglutarate <=> 2-Oxoadipate + L-Glutamate (R01939, EC 2.6.1.39). Catalysed by 2-aminoadipate transaminase: MYA_2148, MYA_3700.
  Pyruvate => Acetyl-CoA. Pyruvate + CoA + NAD+ <=> Acetyl-CoA + CO2 + NADH + H+ (R00209, EC 1.2.1.104). Catalysed by pyruvate dehydrogenase E1 component: MYA_1922, MYA_5038; dihydrolipoyl dehydrogenase: MYA_1348, MYA_1919, MYA_5036; pyruvate dehydrogenase E2 component (dihydrolipoyllysine-residue acetyltransferase): MYA_1630, MYA_1921, MYA_5037.
  3-Methyl-2-oxobutanoic acid => 2-Methylpropanoyl-CoA. 3-Methyl-2-oxobutanoic acid + CoA + NAD+ <=> 2-Methylpropanoyl-CoA + CO2 + NADH + H+ (R01210, EC 1.2.1.25). Catalysed by dihydrolipoyl dehydrogenase: MYA_1348, MYA_1919, MYA_5036.
  2-Oxobutanoate <=> (S)-2-Aminobutanoate. (S)-2-Aminobutanoate + 2-Oxoglutarate <=> 2-Oxobutanoate + L-Glutamate (R10991, EC 2.6.1.42). Catalysed by branched-chain amino acid aminotransferase: MYA_2396.
  (S)-3-Methyl-2-oxopentanoic acid => (S)-2-Methylbutanoyl-CoA. (S)-3-Methyl-2-oxopentanoic acid + CoA + NAD+ <=> (S)-2-Methylbutanoyl-CoA + CO2 + NADH + H+ (R03171, EC 1.2.1.25). Catalysed by dihydrolipoyl dehydrogenase: MYA_1348, MYA_1919, MYA_5036.
  alpha-Isopropylmalate => (2R,3S)-3-Isopropylmalate. (2R,3S)-3-Isopropylmalate <=> alpha-Isopropylmalate (R10170, EC 4.2.1.33). Catalysed by 3-isopropylmalate/(R)-2-methylmalate dehydratase large subunit: MYA_4707; 3-isopropylmalate/(R)-2-methylmalate dehydratase small subunit: MYA_4705.
  (2R,3S)-3-Isopropylmalate => 4-Methyl-2-oxopentanoate. (2R,3S)-3-Isopropylmalate + NAD+ <=> 4-Methyl-2-oxopentanoate + CO2 + NADH + H+ (R10052, EC 1.1.1.85). Catalysed by 3-isopropylmalate dehydrogenase: MYA_4704.
  4-Methyl-2-oxopentanoate <=> L-Leucine. L-Leucine + 2-Oxoglutarate <=> 4-Methyl-2-oxopentanoate + L-Glutamate (R01090, EC 2.6.1.42). Catalysed by branched-chain amino acid aminotransferase: MYA_2396.
  4-Methyl-2-oxopentanoate => 3-Methylbutanoyl-CoA. 4-Methyl-2-oxopentanoate + CoA + NAD+ <=> 3-Methylbutanoyl-CoA + CO2 + NADH + H+ (R01651, EC 1.2.1.25). Catalysed by dihydrolipoyl dehydrogenase: MYA_1348, MYA_1919, MYA_5036.
  L-Alanine <=> Pyruvate. L-Alanine + Glyoxylate <=> Pyruvate + Glycine (R00369, EC 2.6.1.-). Catalysed by 2-aminoadipate transaminase: MYA_2148, MYA_3700.
  2-(2'-Methylthio)ethylmalic acid <=> 3-(2'-Methylthio)ethylmalic acid (R08620, EC 4.2.1.170). Catalysed by 3-isopropylmalate/(R)-2-methylmalate dehydratase large subunit: MYA_4707.
  Links 2-Oxo-5-methylthiopentanoic acid and Homomethionine. 2-Oxo-5-methylthiopentanoic acid + L-Amino acid <=> Homomethionine + 2-Oxo acid (R08622, EC 2.6.1.-). Catalysed by branched-chain amino acid aminotransferase: MYA_2396.
  2-(3'-Methylthio)propylmalic acid <=> 3-(3'-Methylthio)propylmalic acid (R08624, EC 4.2.1.170). Catalysed by 3-isopropylmalate/(R)-2-methylmalate dehydratase large subunit: MYA_4707.
  Links 2-Oxo-6-methylthiohexanoic acid and Dihomomethionine. 2-Oxo-6-methylthiohexanoic acid + L-Amino acid <=> Dihomomethionine + 2-Oxo acid (R08626, EC 2.6.1.-). Catalysed by branched-chain amino acid aminotransferase: MYA_2396.
  2-(4'-Methylthio)butylmalic acid <=> 3-(4'-Methylthio)butylmalic acid (R08628, EC 4.2.1.170). Catalysed by 3-isopropylmalate/(R)-2-methylmalate dehydratase large subunit: MYA_4707.
  2-(5'-Methylthio)pentylmalic acid <=> 3-(5'-Methylthio)pentylmalic acid (R08634, EC 4.2.1.170). Catalysed by 3-isopropylmalate/(R)-2-methylmalate dehydratase large subunit: MYA_4707.
  2-(6'-Methylthio)hexylmalic acid <=> 3-(6'-Methylthio)hexylmalic acid (R08641, EC 4.2.1.170). Catalysed by 3-isopropylmalate/(R)-2-methylmalate dehydratase large subunit: MYA_4707.
  2-(7'-Methylthio)heptylmalic acid <=> 3-(7'-Methylthio)heptylmalic acid (R08645, EC 4.2.1.170). Catalysed by 3-isopropylmalate/(R)-2-methylmalate dehydratase large subunit: MYA_4707.

## Modules complete in this genome
  Valine/isoleucine biosynthesis, pyruvate => valine / 2-oxobutanoate => isoleucine (M00019)
  Ornithine biosynthesis, glutamate => ornithine (M00028)
  Citrate cycle, first carbon oxidation, oxaloacetate => 2-oxoglutarate (M00010)
  Citrate cycle, second carbon oxidation, 2-oxoglutarate => oxaloacetate (M00011)
  Leucine biosynthesis, 2-oxoisovalerate => 2-oxoisocaproate (M00432)
  Pyruvate oxidation, pyruvate => acetyl-CoA (M00307)
